939_or_mb1_mdr_rdr_dp_mb2_lib_bz_fix (JorgeAEP/JorgeEspejel_MasterThesis): Glycine, serine and threonine metabolism
Organism: an organism or community that the file does not name
7 reactions and 10 genes.
The model file names no subsystems; reactions are grouped by the subsystem or pathway that their identifiers have in BiGG, VMH, KEGG or MetaCyc, so a group may be only a fragment of its pathway.

1. CHOLD3
   Choline + NADP+ => Betaine aldehyde + H+ + NADPH  (cytosol)
   Genes: GFFONJ_00708

2. BEF
   Betaine aldehyde + FAD + H2O => FADH2 + Glycine betaine + H+  (cytosol)
   Genes: GFFONJ_01967

3. Betaine-aldehyde dehydrogenase, EC 1.2.1.8
   Betaine aldehyde + H2O + NAD+ => Glycine betaine + 2 H+ + NADH  (cytosol)
   Genes: GFFONJ_00524 or GFFONJ_02160

4. Glycine-cleavage complex, EC 1.4.4.2
   Glycine + H+ + Lipoylprotein => S Aminomethyldihydrolipoylprotein + CO2  (cytosol)
   Genes: GFFONJ_00244 or (GFFONJ_00242 and GFFONJ_00243)

5. O-phospho-L-serine phosphohydrolase, EC 3.1.3.3
   H2O + O-Phospho-L-serine => Phosphate + L-Serine  (cytosol)
   Genes: GFFONJ_00177

6. Serine racemase, EC 5.1.1.10, 5.1.1.18
   L-Serine <=> D-Serine  (cytosol)
   Genes: GFFONJ_00733

7. L-serine ammonia-lyase, EC 4.3.1.15, 4.3.1.17, 4.3.1.19
   L-Serine => H+ + Ammonia + Pyruvate  (cytosol)
   Genes: GFFONJ_02199